One subsystem of EMBL GEMs Sphingobium amiense NBRC 102518, a genome-scale metabolic model of Sphingobium amiense NBRC 102518: 3 reactions and 3 genes.
The model file names no subsystems; reactions are grouped by the subsystem or pathway that their identifiers have in BiGG, VMH, KEGG or MetaCyc, so a group may be only a fragment of its pathway.

- L-Homoserine + NAD+ <-> L-Aspartate 4-semialdehyde + H+ + NADH in the cytosol. HSDx (EC 1.1.1.3), encoded by WP_066701000.1.
- L-Allo-threonine -> Acetaldehyde + Glycine in the cytosol. L-allo-Threonine Aldolase (EC 4.1.2.5), encoded by WP_066700903.1 or WP_066701025.1.
- L-Threonine -> Acetaldehyde + Glycine in the cytosol. Threonine aldolase (EC 4.1.2.5), encoded by WP_066700903.1 or WP_066701025.1.

Genes: WP_066701000.1, WP_066700903.1, WP_066701025.1

Subsystem: Glycine, serine, alanine, and threonine metabolism